ABC transporters in Rhodotorula toruloides NP11
Subsystem of Rhodosporidium toruloides-GEM_v1.3.0 (ranaabarghout/kinGEMs), a genome-scale metabolic model of Rhodotorula toruloides NP11. It holds 10 reactions and 2 genes.
The model file names no subsystems; reactions are grouped by the subsystem or pathway that their identifiers have in BiGG, VMH, KEGG or MetaCyc, so a group may be only a fragment of its pathway.

- ATP [cytoplasm] + H2O [cytoplasm] + lauroyl-CoA [cytoplasm] -> ADP [cytoplasm] + H+ [cytoplasm] + lauroyl-CoA [peroxisome] + phosphate [cytoplasm]. fatty acyl-CoA transport via ABC system (C12:0), encoded by RHTO_06195 and RHTO_04105. Identified from homology to Yarrowia lipolytica
- ATP [cytoplasm] + H2O [cytoplasm] + myristoyl-CoA [cytoplasm] -> ADP [cytoplasm] + H+ [cytoplasm] + myristoyl-CoA [peroxisome] + phosphate [cytoplasm]. fatty acyl-CoA transport via ABC system (C14:0), encoded by RHTO_06195 and RHTO_04105. Identified from homology to Yarrowia lipolytica
- ATP [cytoplasm] + H2O [cytoplasm] + palmitoyl-CoA [cytoplasm] -> ADP [cytoplasm] + H+ [cytoplasm] + palmitoyl-CoA [peroxisome] + phosphate [cytoplasm]. fatty acyl-CoA transport via ABC system (C16:0), encoded by RHTO_06195 and RHTO_04105. Identified from homology to Yarrowia lipolytica
- ATP [cytoplasm] + H2O [cytoplasm] + palmitoleoyl-CoA(4-) [cytoplasm] -> ADP [cytoplasm] + H+ [cytoplasm] + phosphate [cytoplasm] + palmitoleoyl-CoA(4-) [peroxisome]. fatty acyl-CoA transport via ABC system (C16:1), encoded by RHTO_06195 and RHTO_04105. Identified from homology to Yarrowia lipolytica
- ATP [cytoplasm] + H2O [cytoplasm] + stearoyl-CoA [cytoplasm] -> ADP [cytoplasm] + H+ [cytoplasm] + phosphate [cytoplasm] + stearoyl-CoA [peroxisome]. fatty acyl-CoA transport via ABC system (C18:0), encoded by RHTO_06195 and RHTO_04105. Identified from homology to Yarrowia lipolytica
- ATP [cytoplasm] + H2O [cytoplasm] + oleoyl-CoA [cytoplasm] -> ADP [cytoplasm] + H+ [cytoplasm] + oleoyl-CoA [peroxisome] + phosphate [cytoplasm]. fatty acyl-CoA transport via ABC system (C18:1), encoded by RHTO_06195 and RHTO_04105. Identified from homology to Yarrowia lipolytica
- ATP [cytoplasm] + H2O [cytoplasm] + icosanoyl-CoA [cytoplasm] -> ADP [cytoplasm] + H+ [cytoplasm] + phosphate [cytoplasm] + icosanoyl-CoA [peroxisome]. fatty acyl-CoA transport via ABC system (C20:0), encoded by RHTO_06195 and RHTO_04105. Identified from homology to Yarrowia lipolytica
- ATP [cytoplasm] + H2O [cytoplasm] + docosanoyl-CoA [cytoplasm] -> ADP [cytoplasm] + H+ [cytoplasm] + phosphate [cytoplasm] + docosanoyl-CoA [peroxisome]. fatty acyl-CoA transport via ABC system (C22:0), encoded by RHTO_06195 and RHTO_04105. Identified from homology to Yarrowia lipolytica
- ATP [cytoplasm] + H2O [cytoplasm] + tetracosanoyl-CoA [cytoplasm] -> ADP [cytoplasm] + H+ [cytoplasm] + phosphate [cytoplasm] + tetracosanoyl-CoA [peroxisome]. fatty acyl-CoA transport via ABC system (C24:0), encoded by RHTO_06195 and RHTO_04105. Identified from homology to Yarrowia lipolytica
- ATP [cytoplasm] + H2O [cytoplasm] + hexacosanoyl-CoA [cytoplasm] -> ADP [cytoplasm] + H+ [cytoplasm] + hexacosanoyl-CoA [peroxisome] + phosphate [cytoplasm]. fatty acyl-CoA transport via ABC system (C26:0), encoded by RHTO_06195 and RHTO_04105. Identified from homology to Yarrowia lipolytica